One subsystem of esiliculosus (AuReMe/aureme_docker), a genome-scale metabolic model of an organism or community that the file does not name: 7 reactions and 7 genes.
The model file names no subsystems; reactions are grouped by the subsystem or pathway that their identifiers have in BiGG, VMH, KEGG or MetaCyc, so a group may be only a fragment of its pathway.

1. (S)-malate:NAD+ oxidoreductase
   NAD+ + (S)-malate <=> oxaloacetate + NADH + H+  (cytosol)
   Genes: Ec-10_006200 or Ec-02_003100

2. Citrate oxaloacetate-lyase ((pro-3S)-CH2COO- -> acetyl-CoA)
   H2O + acetyl-CoA + oxaloacetate => citrate + coenzyme A + H+  (cytosol)

3. citrate dehydratase
   citrate <=> H2O + cis-aconitate  (cytosol)
   Genes: Ec-16_001000

4. cis-aconitate hydratase
   H2O + cis-aconitate <=> D-threo-isocitrate  (cytosol)
   Genes: Ec-16_001000

5. IDH (ambiguous)
   NADP+ + D-threo-isocitrate <=> CO2 + NADPH + 2-oxoglutarate  (cytosol)
   Genes: Ec-11_003080

6. PEP carboxylase
   phosphate + oxaloacetate <=> hydrogen carbonate + phosphoenolpyruvate  (cytosol)
   Genes: Ec-28_003470

7. (S)-Malate hydro-lyase
   (S)-malate <=> fumarate + H2O  (cytosol)
   Genes: Ec-23_003460 or Ec-25_001360

Genes: Ec-11_003080, Ec-10_006200, Ec-02_003100, Ec-16_001000, Ec-23_003460, Ec-25_001360, Ec-28_003470

Subsystem: mixed acid fermentation